Lipopolysaccharide biosynthesis in Stenotrophomonas acidaminiphila
Subsystem of KBase model GCF_001314305.1, a genome-scale metabolic model of Stenotrophomonas acidaminiphila. It holds 18 reactions and 11 genes.
The model file names no subsystems; reactions are grouped by the subsystem or pathway that their identifiers have in BiGG, VMH, KEGG or MetaCyc, so a group may be only a fragment of its pathway.

reaction | equation | compartment | EC | gene rule | PMID
phosphoenolpyruvate:D-arabinose-5-phosphate C-(1-carboxyvinyl)transferase (phosphate-hydrolysing, 2-carboxy-2-oxoethyl-forming) | H2O + Phosphoenolpyruvate + D-Arabinose5-phosphate -> Phosphate + 3-Deoxy-D-manno-octulosonate8-phosphate | cytosol | 2.5.1.55, 4.1.2.16 | AOT14_RS07100 | -
3-Deoxy-D-manno-octulosonate-8-phosphate 8-phosphohydrolase | H2O + 3-Deoxy-D-manno-octulosonate8-phosphate -> Phosphate + KDO | cytosol | 3.1.3.45 | AOT14_RS05185 | -
CTP:3-deoxy-D-manno-octulosonate cytidylyltransferase | CTP + KDO -> PPi + H+ + CMP-KDO | cytosol | 2.7.7.38 | AOT14_RS07465 | -
CMP-3-deoxy-D-manno-oct-2-ulosonate:(KDO)-lipid IVA 3-deoxy-D-manno-oct-2-ulosonate transferase | CMP-KDO + KDO-lipid IV(A) -> CMP + H+ + kdo2-lipid iva | cytosol | 2.4.99.13 | - | -
Endotoxin Synthesis (lauroyl transferase) | kdo2-lipid iva + Dodecanoyl-ACP -> Lauroyl-KDO2-lipid IV(A) + ACP | cytosol | 2.3.1.-, 2.3.1.241 | AOT14_RS03815 and AOT14_RS00820 | -
Endotoxin Synthesis (myristoyl transferase) | Lauroyl-KDO2-lipid IV(A) + Myristoyl-ACP -> kdo2-lipid a + ACP | cytosol | 2.3.1.- | - | -
CMP-3-deoxy-D-manno-oct-2-ulosonate:lipid IVA 3-deoxy-D-manno-oct-2-ulosonate transferase | CMP-KDO + Lipid IV(A) -> CMP + H+ + KDO-lipid IV(A) | cytosol | 2.4.99.12 | - | -
(R)-3-Hydroxytetradecanoly-[acyl-carrier-protein]:UDP-N-acetyl-glucosamine 3-O-(3-hydroxytetradecanoyl)transferase | UDP-N-acetylglucosamine + H+ + HMA -> UDP-3-O-(beta-hydroxymyristoyl)-N-acetylglucosamine + ACP | cytosol | 2.3.1.129 | AOT14_RS12160 | -
UDP-3-O-[(3R)-3-hydroxymyristoyl]-N-acetylglucosamine amidohydrolase | H2O + UDP-3-O-(beta-hydroxymyristoyl)-N-acetylglucosamine <-> Acetate + UDP-3-O-(beta-hydroxymyristoyl)-D-glucosamine | cytosol | 3.5.1.108 | AOT14_RS14610 | -
(3R)-3-hydroxymyristoyl-[acyl-carrier protein]:UDP-3-O-[(3R)-3-hydroxymyristoyl]-alpha-D-glucosamine N-acetyltransferase | UDP-3-O-(beta-hydroxymyristoyl)-D-glucosamine + HMA -> UDP-2,3-bis(3-hydroxytetradecanoyl)glucosamine + ACP | cytosol | 2.3.1.191 | AOT14_RS12150 | -
UDP-2,3-bis(3-hydroxytetradecanoyl)glucosamine:2,3-bis-(3-hydroxytetradecanoyl)-alpha-D-glucosaminyl-1-phosphate 2,3-bis(3-hydroxytetradecanoyl)-glucosaminyltransferase | UDP-2,3-bis(3-hydroxytetradecanoyl)glucosamine + Lipid X <-> UDP + Lipid A disaccharide | cytosol | 2.4.1.182 | AOT14_RS12165 | -
ATP:2,3,2',3'-tetrakis(3-hydroxytetradecanoyl)-D-glucosaminyl-beta-D-1,6-glucosaminyl-alpha-phosphate 4-O'-phosphotransferase | ATP + Lipid A disaccharide <-> ADP + H+ + Lipid IV(A) | cytosol | 2.7.1.130 | AOT14_RS07460 | -
UDP-2,3-bis[(3R)-3-hydroxymyristoyl]-alpha-D-glucosamine 2,3-bis[(3R)-3-hydroxymyristoyl]-beta-D-glucosaminyl 1-phosphate phosphohydrolase | H2O + UDP-2,3-bis(3-hydroxytetradecanoyl)glucosamine -> 2 H+ + UMP + Lipid X | cytosol | 3.6.1.54 | AOT14_RS04520 | -
D-glycero-beta-D-manno-heptose-7-phosphate aldose-ketose-isomerase | Sedoheptulose7-phosphate -> D-Glycero-D-manno-heptose7-phosphate | cytosol | 5.3.1.28 | - | -
ATP:D-glycero-beta-D-manno-heptose 7-phosphate 1-phosphotransferase | ATP + D-Glycero-D-manno-heptose7-phosphate -> ADP + H+ + D-Glycero-D-manno-heptose1-7-bisphosphate | cytosol | 2.7.1.167 | - | -
D-glycero-beta-D-manno-heptose 1,7-bisphosphate 7-phosphohydrolase | H2O + D-Glycero-D-manno-heptose1-7-bisphosphate -> Phosphate + D-Glycero-D-manno-heptose1-phosphate | cytosol | 3.1.3.82 | - | -
ATP:D-glycero-beta-D-manno-heptose 1-phosphate adenylyltransferase | ATP + D-Glycero-D-manno-heptose1-phosphate -> PPi + ADP-D-glycero-D-manno-heptose | cytosol | 2.7.7.70 | - | -
ADP-D-glycero-D-manno-heptose 6-epimerase | ADP-D-glycero-D-manno-heptose -> ADP-L-glycero-D-manno-heptose | cytosol | 5.1.3.20 | - | -